Folate biosynthesis - Mesorhizobium sp. INR15
KEGG pathway meir00790
Organism: Mesorhizobium sp. INR15 (Prokaryotes > Bacteria > Alphaproteobacteria > Hyphomicrobiales)
Derived from the reference map by orthology, which does not show that the pathway is active here.
Only part of this genome's gene assignments is listed here.
Class: Metabolism > Metabolism of cofactors and vitamins

Reactions:
- 7,8-Dihydroneopterin => 6-(Hydroxymethyl)-7,8-dihydropterin. 7,8-Dihydroneopterin <=> Glycolaldehyde + 6-(Hydroxymethyl)-7,8-dihydropterin (R03504, EC 4.1.2.25). Catalysed by 7,8-dihydroneopterin aldolase/epimerase/oxygenase: folB (GA829_20450).
- 6-(Hydroxymethyl)-7,8-dihydropterin => 6-Hydroxymethyl-7,8-dihydropterin diphosphate. ATP + 6-(Hydroxymethyl)-7,8-dihydropterin <=> AMP + 6-Hydroxymethyl-7,8-dihydropterin diphosphate (R03503, EC 2.7.6.3). Catalysed by 2-amino-4-hydroxy-6-hydroxymethyldihydropteridine diphosphokinase: folK (GA829_20455).
- 6-(Hydroxymethyl)-7,8-dihydropterin => Dihydropteroate. 6-(Hydroxymethyl)-7,8-dihydropterin + 4-Aminobenzoate <=> Dihydropteroate + H2O (R03066, EC 2.5.1.15). Catalysed by dihydropteroate synthase: folP (GA829_20445).
- 6-Hydroxymethyl-7,8-dihydropterin diphosphate => Dihydropteroate. 6-Hydroxymethyl-7,8-dihydropterin diphosphate + 4-Aminobenzoate <=> Diphosphate + Dihydropteroate (R03067, EC 2.5.1.15). Catalysed by dihydropteroate synthase: folP.
- GTP => 2,5-Diamino-6-(5-phospho-D-ribosylamino)pyrimidin-4(3H)-one. GTP + 4 H2O <=> Formate + 2,5-Diamino-6-(5-phospho-D-ribosylamino)pyrimidin-4(3H)-one + 2 Orthophosphate (R00425, EC 3.5.4.25). Catalysed by 3,4-dihydroxy 2-butanone 4-phosphate synthase / GTP cyclohydrolase II: ribB (GA829_28235).
- GTP => (8S)-3',8-Cyclo-7,8-dihydroguanosine 5'-triphosphate. GTP + S-Adenosyl-L-methionine + Reduced acceptor <=> (8S)-3',8-Cyclo-7,8-dihydroguanosine 5'-triphosphate + 5'-Deoxyadenosine + L-Methionine + Acceptor (R09394, EC 4.1.99.22). Catalysed by GTP 3',8-cyclase: moaA (GA829_22060).
- (8S)-3',8-Cyclo-7,8-dihydroguanosine 5'-triphosphate => Precursor Z. (8S)-3',8-Cyclo-7,8-dihydroguanosine 5'-triphosphate + H2O <=> Precursor Z + Diphosphate (R11372, EC 4.6.1.17). Catalysed by cyclic pyranopterin monophosphate synthase: moaC (GA829_21110).
- Molybdopterin => Adenylated molybdopterin. ATP + Molybdopterin <=> Diphosphate + Adenylated molybdopterin (R09726, EC 2.7.7.75). Catalysed by molybdopterin adenylyltransferase: moaB (GA829_28420).
- 7,8-Dihydroneopterin => 7,8-Dihydroxanthopterin. 7,8-Dihydroneopterin + Oxygen <=> 7,8-Dihydroxanthopterin + Formate + Glycolaldehyde (R11037, EC 1.13.11.81). Catalysed by 7,8-dihydroneopterin aldolase/epimerase/oxygenase: folB.
- 7,8-Dihydroneopterin <=> 7,8-Dihydromonapterin (R11073, EC 5.1.99.8). Catalysed by 7,8-dihydroneopterin aldolase/epimerase/oxygenase: folB.
